One subsystem of Gut microbiome atlas model msp_0852, a genome-scale metabolic model of Absiella dolichum (metagenomic species pangenome msp_0852): 4 reactions.
The model file names no subsystems; reactions are grouped by the subsystem or pathway that their identifiers have in BiGG, VMH, KEGG or MetaCyc, so a group may be only a fragment of its pathway.

1. 4-hydroxybenzoate,NADPH:oxygen oxidoreductase (1-hydroxylating,, EC 1.14.13.64
   NADPH + O2 + 2 H+ + 4-Hydroxybenzoate → H2O + NADP + CO2 + Quinol  (cytosol)

2. (S)-3-Hydroxybutanoyl-CoA:NADP+ oxidoreductase, EC 1.1.1.157
   NADPH + H+ + Acetoacetyl-CoA → NADP + (S)-3-Hydroxybutyryl-CoA  (cytosol)

3. 4-Carboxymethylbut-3-en-4-olide enol-lactonohydrolase, EC 3.1.1.24
   H2O + 3-oxoadipate-enol-lactone → H+ + 3-Oxoadipate  (cytosol)

4. Glutaconyl-1-CoA carboxy-lyase, EC 4.1.1.70
   H+ + Glutaconyl-1-CoA → CO2 + Crotonyl-CoA  (cytosol)

Subsystem: Benzoate degradation